One subsystem of ZS_bin_11_pep (JianfengLiu1/Biohydrogen_GEMs_iMeta), a genome-scale metabolic model of an organism or community that the file does not name: 14 reactions and 11 genes.
The model file names no subsystems; reactions are grouped by the subsystem or pathway that their identifiers have in BiGG, VMH, KEGG or MetaCyc, so a group may be only a fragment of its pathway.

1. Glucose 6-phosphate dehydrogenase, EC 1.1.1.363, 1.1.1.49
   D-Glucose 6-phosphate + NADP+ ⇌ 6-phospho-D-glucono-1,5-lactone + H+ + NADPH  (cytosol)

2. 6-phosphogluconolactonase, EC 3.1.1.31
   6-phospho-D-glucono-1,5-lactone + H2O → 6-Phospho-D-gluconate + H+  (cytosol)
   Genes: ZS_bin_11_GM000196

3. 6-phosphogluconate dehydratase, EC 4.2.1.12
   6-Phospho-D-gluconate → 2-Dehydro-3-deoxy-D-gluconate 6-phosphate + H2O  (cytosol)
   Genes: ZS_bin_11_GM000955

4. 2-dehydro-3-deoxy-phosphogluconate aldolase, EC 4.1.2.14, 4.1.2.55
   2-Dehydro-3-deoxy-D-gluconate 6-phosphate → Glyceraldehyde 3-phosphate + Pyruvate  (cytosol)

5. Transketolase, EC 2.2.1.1
   Alpha-D-Ribose 5-phosphate + D-Xylulose 5-phosphate ⇌ Glyceraldehyde 3-phosphate + Sedoheptulose 7-phosphate  (cytosol)
   Genes: ZS_bin_11_GM001321 or ZS_bin_11_GM001322 or (ZS_bin_11_GM001321 and ZS_bin_11_GM001322)

6. Transketolase, EC 2.2.1.1
   D-Erythrose 4-phosphate + D-Xylulose 5-phosphate ⇌ D-Fructose 6-phosphate + Glyceraldehyde 3-phosphate  (cytosol)
   Genes: ZS_bin_11_GM001321 or ZS_bin_11_GM001322 or (ZS_bin_11_GM001321 and ZS_bin_11_GM001322)

7. Phosphofructokinase (s7p), EC 2.7.1.11
   ATP + Sedoheptulose 7-phosphate → ADP + H+ + Sedoheptulose 1,7-bisphosphate  (cytosol)
   Genes: ZS_bin_11_GM001340

8. Sedoheptulose 1,7-bisphosphate D-glyceraldehyde-3-phosphate-lyase, EC 4.1.2.13
   Sedoheptulose 1,7-bisphosphate ⇌ Dihydroxyacetone phosphate + D-Erythrose 4-phosphate  (cytosol)
   Genes: ZS_bin_11_GM000506

9. Sedoheptulose-bisphosphatase, EC 3.1.3.11, 3.1.3.37
   H2O + Sedoheptulose 1,7-bisphosphate → Phosphate + Sedoheptulose 7-phosphate  (cytosol)
   Genes: ZS_bin_11_GM000436

10. Phosphogluconate dehydrogenase, EC 1.1.1.351, 1.1.1.44
   6-Phospho-D-gluconate + NADP+ → CO2 + NADPH + D-Ribulose 5-phosphate  (cytosol)

11. Ribulose 5-phosphate 3-epimerase, EC 5.1.3.1
   D-Ribulose 5-phosphate ⇌ D-Xylulose 5-phosphate  (cytosol)
   Genes: ZS_bin_11_GM000790

12. Ribose-5-phosphate isomerase, EC 5.3.1.6
   Alpha-D-Ribose 5-phosphate ⇌ D-Ribulose 5-phosphate  (cytosol)
   Genes: ZS_bin_11_GM001115

13. Glucose 6 phosphate isomerase, EC 5.1.3.15, 5.3.1.9
   D-Glucose 6-phosphate ⇌ Beta D glucose 6 phosphate  (cytosol)
   Genes: ZS_bin_11_GM000072

14. PPM2_2
   2-deoxy-alpha-D-ribose 1-phosphate → 2-Deoxy-D-ribose 5-phosphate + 2 H+  (cytosol)
   Genes: ZS_bin_11_GM001293

Genes: ZS_bin_11_GM000955, ZS_bin_11_GM000506, ZS_bin_11_GM000072, ZS_bin_11_GM001340, ZS_bin_11_GM000196, ZS_bin_11_GM001293, ZS_bin_11_GM000790, ZS_bin_11_GM001115, ZS_bin_11_GM000436, ZS_bin_11_GM001321, ZS_bin_11_GM001322

Subsystem: Pentose phosphate pathway